ZS_bin_11_pep (JianfengLiu1/Biohydrogen_GEMs_iMeta): Cofactor and Prosthetic Group Metabolism
Organism: an organism or community that the file does not name
7 reactions and 4 genes.
The model file names no subsystems; reactions are grouped by the subsystem or pathway that their identifiers have in BiGG, VMH, KEGG or MetaCyc, so a group may be only a fragment of its pathway.

- ATP + Dephospho-CoA → ADP + Coenzyme A + H+ in the cytosol. Dephospho-CoA kinase, encoded by ZS_bin_11_GM000155.
- ATP + H+ + Lipoate → Lipoyl-AMP + Diphosphate in the cytosol. Lipoate-ATP adenylate transferase, encoded by ZS_bin_11_GM000483.
- Nicotinate D-ribonucleoside + Phosphate ⇌ Nicotinate + Alpha-D-Ribose 1-phosphate + H+ in the cytosol. Nucleotide phosphatase, encoded by ZS_bin_11_GM000894.
- Phosphate + N Ribosylnicotinamide ⇌ Nicotinamide + Alpha-D-Ribose 1-phosphate + H+ in the cytosol. Purine-nucleoside phosphorylase, encoded by ZS_bin_11_GM000894.
- GcvH N6-(lipoyl)lysine + Glycine + H+ → CO2 + S-Aminomethyldihydrolipoylprotein (gcvH) in the cytosol. Glycine-cleavage complex, encoded by ZS_bin_11_GM000479.
- S-Aminomethyldihydrolipoylprotein (gcvH) + 5,6,7,8-Tetrahydrofolate → Dihydrolipolprotein (gcvH) + 5,10-Methylenetetrahydrofolate + Ammonium in the cytosol. Glycine cleavage complex, encoded by ZS_bin_11_GM000479.
- Dihydrolipolprotein (gcvH) + Nicotinamide adenine dinucleotide ⇌ GcvH N6-(lipoyl)lysine + H+ + Nicotinamide adenine dinucleotide - reduced in the cytosol. Glycine-cleavage complex, encoded by ZS_bin_11_GM000479.

Genes: ZS_bin_11_GM000155, ZS_bin_11_GM000479, ZS_bin_11_GM000483, ZS_bin_11_GM000894